One subsystem of SRR9220470.asm1 (Gibbons-Lab/2021_microbiome_course_data), a genome-scale metabolic model of an organism or community that the file does not name: 45 reactions and 28 genes.
The model file names no subsystems; reactions are grouped by the subsystem or pathway that their identifiers have in BiGG, VMH, KEGG or MetaCyc, so a group may be only a fragment of its pathway.

reaction | equation | compartment | EC | gene rule | PMID
Assumed Passive Diffusion into Extracellular Space | (R)-Propane-1,2-diol [cytosol] <=> (R)-Propane-1,2-diol [extracellular space] | several | - | - | -
L arabinitol transport via passive diffusion | L Arabinitol [extracellular space] <=> L Arabinitol [cytosol] | several | - | - | -
4 aminobutyrate reversible transport in via proton symport | 4-Aminobutanoate [extracellular space] + H+ [extracellular space] => 4-Aminobutanoate [cytosol] + H+ [cytosol] | several | - | k141_9_88 | -
Acetaldehyde reversible transport | Acetaldehyde [extracellular space] <=> Acetaldehyde [cytosol] | several | - | none (spontaneous) | -
N-acetyl-D-mannosamine transport via PTS | N-Acetyl-D-mannosamine [extracellular space] + Phosphoenolpyruvate [cytosol] => N-Acetyl-D-mannosamine 6-phosphate [cytosol] + Pyruvate [cytosol] | several | - | k141_15_201 | -
N-acetylneuraminate proton symport | N-Acetylneuraminate [extracellular space] + H+ [extracellular space] => N-Acetylneuraminate [cytosol] + H+ [cytosol] | several | - | k141_11_8 | -
2 oxoglutarate reversible transport via symport | 2-Oxoglutarate [extracellular space] + H+ [extracellular space] => 2-Oxoglutarate [cytosol] + H+ [cytosol] | several | - | k141_15_356 or k141_2_121 | -
L alanine reversible transport via proton symport | L-Alanine [extracellular space] + H+ [extracellular space] => L-Alanine [cytosol] + H+ [cytosol] | several | - | k141_15_104 | -
Alanine-Sodium symporter | L-Alanine [extracellular space] + Sodium [extracellular space] => L-Alanine [cytosol] + Sodium [cytosol] | several | - | k141_15_104 or k141_2_22 | -
L arganine reversible transport via proton symport | L-Arginine [extracellular space] + H+ [extracellular space] => L-Arginine [cytosol] + H+ [cytosol] | several | - | k141_2_22 or k141_9_88 | -
ARGtiDF | L-Arginine [extracellular space] <=> L-Arginine [cytosol] | several | - | k141_15_331 or k141_2_22 | -
Benzoate transport (diffusion) | Benzoate [extracellular space] <=> Benzoate [cytosol] | several | - | none (spontaneous) | -
CO2 transporter via diffusion | CO2 [extracellular space] <=> CO2 [cytosol] | several | - | none (spontaneous) | -
Deoxyribose transport via ABC system | ATP [cytosol] + Deoxyribose [extracellular space] + H2O [cytosol] => ADP [cytosol] + Deoxyribose [cytosol] + H+ [cytosol] + Phosphate [cytosol] | several | - | k141_2_138 and k141_2_139 and k141_2_141 | -
Ethanolamine transport via diffusion  extracellular | Ethanolamine [extracellular space] <=> Ethanolamine [cytosol] | several | - | - | -
Iron  II  transport | Fe2+ [extracellular space] => Fe2+ [cytosol] | several | - | k141_2_170 or k141_2_367 | -
Fructose transport via PEP:Pyr PTS (f6p generating) | D-Fructose [extracellular space] + Phosphoenolpyruvate [cytosol] => D-Fructose 6-phosphate [cytosol] + Pyruvate [cytosol] | several | - | k141_15_197 | -
Glycoaldehydye reversible transport | Glycolaldehyde [extracellular space] <=> Glycolaldehyde [cytosol] | several | - | - | -
Glyceraldehyde facilitated diffusion | D-Glyceraldehyde [extracellular space] <=> D-Glyceraldehyde [cytosol] | several | - | k141_9_36 | -
Glycolate transport via diffusion | Glycolate [extracellular space] <=> Glycolate [cytosol] | several | - | - | -
Glycerol transport via channel | Glycerol [cytosol] <=> Glycerol [extracellular space] | several | - | k141_9_36 | -
Glycine reversible transport via proton symport | Glycine [extracellular space] + H+ [extracellular space] => Glycine [cytosol] + H+ [cytosol] | several | - | k141_15_104 or k141_15_96 | -
Guanine reversible transport via proton symport | Guanine [extracellular space] + H+ [extracellular space] => Guanine [cytosol] + H+ [cytosol] | several | - | k141_15_317 | -
H2O transport via diffusion | H2O [extracellular space] <=> H2O [cytosol] | several | - | k141_9_36 (can also be spontaneous) | -
Hypoxanthine reversible transport via proton symport | H+ [extracellular space] + Hypoxanthine [extracellular space] => H+ [cytosol] + Hypoxanthine [cytosol] | several | - | k141_15_317 | -
Potassium reversible transport  via proton symport | H+ [extracellular space] + Potassium [extracellular space] => H+ [cytosol] + Potassium [cytosol] | several | - | k141_2_500 or k141_2_501 | -
L lysine reversible transport via proton symport | H+ [extracellular space] + L-Lysine [extracellular space] => H+ [cytosol] + L-Lysine [cytosol] | several | - | k141_9_88 | -
LYStiDF | L-Lysine [extracellular space] <=> L-Lysine [cytosol] | several | - | k141_15_331 or k141_2_22 or k141_9_88 | -
Maltotetraose transport via ABC system | ATP [cytosol] + H2O [cytosol] + Maltotetraose [extracellular space] => ADP [cytosol] + H+ [cytosol] + Maltotetraose [cytosol] + Phosphate [cytosol] | several | 3.6.3 | k141_18_28 and k141_18_29 | -
Maltose transport in via proton symport | H+ [extracellular space] + Maltose [extracellular space] => H+ [cytosol] + Maltose [cytosol] | several | - | k141_11_8 | -
D mannose transport in via proton symport | H+ [extracellular space] + D-Mannose [extracellular space] => H+ [cytosol] + D-Mannose [cytosol] | several | - | k141_11_8 | -
Sodium proton antiporter  HNA is 11 | H+ [extracellular space] + Sodium [cytosol] => H+ [cytosol] + Sodium [extracellular space] | several | - | k141_15_98 or k141_2_147 or k141_8_12 | -
Nicotinamide acid uptake | Nicotinamide [extracellular space] <=> Nicotinamide [cytosol] | several | - | - | -
Ammonia reversible transport | Ammonium [extracellular space] <=> Ammonium [cytosol] | several | - | k141_15_133 | -
Octadecenoate  n C181  transport in via uniport | Octadecenoate (n-C18:1) [extracellular space] <=> Octadecenoate (n-C18:1) [cytosol] | several | - | - | -
Ornithine transport via diffusion | Ornithine [extracellular space] <=> Ornithine [cytosol] | several | - | k141_15_331 or k141_2_22 | -
Orntithine reversible transport in via proton symport | H+ [extracellular space] + Ornithine [extracellular space] => H+ [cytosol] + Ornithine [cytosol] | several | - | k141_9_88 | -
Heme transport | Protoheme [extracellular space] <=> Protoheme [cytosol] | several | - | - | -
L proline reversible transport via proton symport | H+ [extracellular space] + L-Proline [extracellular space] => H+ [cytosol] + L-Proline [cytosol] | several | - | k141_15_41 or k141_15_96 or k141_2_121 | -
Na+/Proline-L symporter | Sodium [extracellular space] + L-Proline [extracellular space] => Sodium [cytosol] + L-Proline [cytosol] | several | - | k141_15_41 | -
Pyruvate transport in via proton symport | H+ [extracellular space] + Pyruvate [extracellular space] => H+ [cytosol] + Pyruvate [cytosol] | several | - | k141_13_46 | -
Spermidine transport in via proton antiport | H+ [extracellular space] + Spermidine [cytosol] => H+ [cytosol] + Spermidine [extracellular space] | several | - | - | -
Sucrose transport in via proton symport | H+ [extracellular space] + Sucrose [extracellular space] => H+ [cytosol] + Sucrose [cytosol] | several | - | k141_11_8 | -
Uracil transport via facilated diffusion | Uracil [extracellular space] <=> Uracil [cytosol] | several | - | k141_2_180 | -
Urea transport via facilitate diffusion | Urea [extracellular space] <=> Urea [cytosol] | several | - | k141_9_36 | -

Subsystem: Transport, extracellular